# De Novo Triacylglycerol Biosynthesis TG(15:0/20:1(11Z)/22:2(13Z,16Z)) (SMP0017217, PW018092)

Organism: Homo sapiens
Category: Metabolic

## Reactions
1. NADH + Dihydroxyacetone phosphate + Hydrogen Ion => NAD + Glycerol 3-phosphate; enzyme: Glycerol-3-phosphate dehydrogenase [NAD(+)], cytoplasmic (GPD1)
2. Pentadecanoyl-CoA + Glycerol 3-phosphate => Coenzyme A + LPA(15:0/0:0); enzyme: Glycerol-3-phosphate acyltransferase 1, mitochondrial (GPAM)
3. Gondoyl-CoA + LPA(15:0/0:0) => Coenzyme A + PA(15:0/20:1(11Z)); enzyme: 1-acyl-sn-glycerol-3-phosphate acyltransferase alpha (AGPAT1)
4. Water + PA(15:0/20:1(11Z)) => DG(15:0/20:1(11Z)/0:0) + Phosphate; enzyme: Phosphatidate phosphatase LPIN1 (LPIN1)
5. DG(15:0/20:1(11Z)/0:0) + Docosadienoyl-CoA => Coenzyme A + TG(15:0/20:1(11Z)/22:2(13Z,16Z)); enzyme: Diacylglycerol O-acyltransferase 1 (DGAT1)

## Linked pathways
Glycolysis via Dihydroxyacetone phosphate

## Proteins
Glycerol-3-phosphate acyltransferase 1, mitochondrial (GPAM, Q9HCL2); Glycerol-3-phosphate dehydrogenase [NAD(+)], cytoplasmic (GPD1, P21695); 1-acyl-sn-glycerol-3-phosphate acyltransferase alpha (AGPAT1, Q99943); Diacylglycerol O-acyltransferase 1 (DGAT1, O75907); Phosphatidate phosphatase LPIN1 (LPIN1, Q14693)

## Metabolites
Coenzyme A; DG(15:0/20:1(11Z)/0:0); Dihydroxyacetone phosphate; Docosadienoyl-CoA; Glycerol 3-phosphate; Gondoyl-CoA; Hydrogen Ion; LPA(15:0/0:0); NAD; NADH; PA(15:0/20:1(11Z)); Pentadecanoyl-CoA; Phosphate; TG(15:0/20:1(11Z)/22:2(13Z,16Z)); Water

## Description
A triglyceride (TG, triacylglycerol, TAG, or triacylglyceride) is an ester derived from glycerol and three fatty acids. Triglycerides are the main constituents of body fat in humans and other animals, as well as vegetable fat. They are also present in the blood to enable the bidirectional transference of adipose fat and blood glucose from the liver, and are a major component of human skin oils. (Wikipedia) De novo biosynthesis of triglycerides is also known as the phosphatidic acid pathway, and it is mainly associated with the liver and adipose tissue. All membrane-localized enzymes are coloured dark green in the image. First, dihydroxyacetone phosphate (or glycerone phosphate) from glycolysis is used by the cytosolic enzyme glycerol-3-phosphate dehydrogenase [NAD(+)] to synthesize sn-glycerol 3-phosphate. Second, the mitochondrial outer membrane enzyme glycerol-3-phosphate acyltransferase esterifies an acyl-group to the sn-1 position of sn-glycerol 3-phosphate to form 1-acyl-sn-glycerol 3-phosphate (lysophosphatidic acid or LPA). The next three steps are localized to the endoplasmic reticulum membrane. The enzyme 1-acyl-sn-glycerol-3-phosphate acyltransferase converts LPA into phosphatidic acid (1,2-diacyl-sn-glycerol 3-phosphate) by esterifying an acyl-group to the sn-2 position of the glycerol backbone. Next, magnesium-dependent phosphatidate phosphatase catalyzes the conversion of phosphatidic acid into diacylglycerol. Last, the enzyme diacylglycerol O-acyltransferase synthesizes triacylglycerol from diacylglycerol and a fatty acyl-CoA.

## References
PMID 18238778, PMID 21873652, PMID 16214399, PMID 8944226, PMID 24549054, PMID 7772607, PMID 14702039, PMID 17974005